Pathway: Carbon fixation in photosynthetic organisms - Neisseria meningitidis H44/76 (serogroup B)
KEGG pathway nmh00710
Organism: Neisseria meningitidis H44/76 (serogroup B) (Prokaryotes > Bacteria > Betaproteobacteria > Neisseria)
Genes are placed on KEGG's reference pathway by orthology. The organism may not use every step.
Class: Metabolism > Energy metabolism

## Reductive pentose phosphate cycle (Calvin cycle) (module M00165, partly present)
(1) CO2 + D-Ribulose 1,5-bisphosphate => 3-Phospho-D-glycerate. Reaction R00024. No gene is listed for this step.
(2) 3-Phospho-D-glycerate => 3-Phospho-D-glyceroyl phosphate. ATP + 3-Phospho-D-glycerate <=> ADP + 3-Phospho-D-glyceroyl phosphate (R01512, EC 2.7.2.3). Catalysed by phosphoglycerate kinase: NMBH4476_0010.
(3) 3-Phospho-D-glyceroyl phosphate => D-Glyceraldehyde 3-phosphate. D-Glyceraldehyde 3-phosphate + Orthophosphate + NAD+ <=> 3-Phospho-D-glyceroyl phosphate + NADH + H+ (R01061, EC 1.2.1.12). Catalysed by glyceraldehyde 3-phosphate dehydrogenase (phosphorylating): NMBH4476_0202, NMBH4476_2097.
(4) D-Glyceraldehyde 3-phosphate <=> Glycerone phosphate (R01015, EC 5.3.1.1). Catalysed by triosephosphate isomerase (TIM): tpiA (NMBH4476_1828).
(5) D-Glyceraldehyde 3-phosphate + Glycerone phosphate => D-Fructose 1,6-bisphosphate. D-Fructose 1,6-bisphosphate <=> Glycerone phosphate + D-Glyceraldehyde 3-phosphate (R01068, EC 4.1.2.13). Catalysed by fructose-bisphosphate aldolase, class II: fba (NMBH4476_1811).
(6) D-Fructose 1,6-bisphosphate => D-Fructose 6-phosphate. D-Fructose 1,6-bisphosphate + H2O <=> D-Fructose 6-phosphate + Orthophosphate (R00762, EC 3.1.3.11). Catalysed by fructose-1,6-bisphosphatase I: NMBH4476_1112.
(7) D-Fructose 6-phosphate + D-Glyceraldehyde 3-phosphate <=> D-Erythrose 4-phosphate + D-Xylulose 5-phosphate (R01067, EC 2.2.1.1). Catalysed by transketolase: tkt (NMBH4476_0763).
(8) D-Erythrose 4-phosphate + Glycerone phosphate => Sedoheptulose 1,7-bisphosphate. Sedoheptulose 1,7-bisphosphate <=> Glycerone phosphate + D-Erythrose 4-phosphate (R01829, EC 4.1.2.13). Catalysed by fructose-bisphosphate aldolase, class II: fba.
(9) From the product of step 7: D-Erythrose 4-phosphate + D-Fructose 6-phosphate => Sedoheptulose 7-phosphate + D-Glyceraldehyde 3-phosphate. Sedoheptulose 7-phosphate + D-Glyceraldehyde 3-phosphate <=> D-Erythrose 4-phosphate + D-Fructose 6-phosphate (R08575, EC 2.2.1.2). Catalysed by transaldolase: tal (NMBH4476_0346).
(10) From the product of step 8: Sedoheptulose 1,7-bisphosphate => Sedoheptulose 7-phosphate. Reaction R01845. No gene is listed for this step.
(11) Sedoheptulose 7-phosphate + D-Glyceraldehyde 3-phosphate <=> D-Ribose 5-phosphate + D-Xylulose 5-phosphate (R01641, EC 2.2.1.1). Catalysed by transketolase: tkt.
(12) D-Ribose 5-phosphate <=> D-Ribulose 5-phosphate (R01056, EC 5.3.1.6). Catalysed by ribose 5-phosphate isomerase A: rpiA (NMBH4476_0718).
(13) From the product of step 11: D-Xylulose 5-phosphate => D-Ribulose 5-phosphate. D-Ribulose 5-phosphate <=> D-Xylulose 5-phosphate (R01529, EC 5.1.3.1). Catalysed by ribulose-phosphate 3-epimerase: rpe (NMBH4476_0969).
(14) D-Ribulose 5-phosphate => D-Ribulose 1,5-bisphosphate. Reaction R01523. No gene is listed for this step.

## C4-dicarboxylic acid cycle, NADP - malic enzyme type (module M00172, partly present)
(1) Phosphoenolpyruvate => Oxaloacetate. Orthophosphate + Oxaloacetate <=> H2O + Phosphoenolpyruvate + CO2 (R00345, EC 4.1.1.31). Catalysed by phosphoenolpyruvate carboxylase: NMBH4476_2006.
(2) Oxaloacetate => (S)-Malate. Reaction R00343. No gene is listed for this step.
(3) (S)-Malate <=> Pyruvate + CO2. (S)-Malate + NADP+ <=> Pyruvate + CO2 + NADPH + H+ (R00216, EC 1.1.1.40). Catalysed by malate dehydrogenase (oxaloacetate-decarboxylating)(NADP+): NMBH4476_1518.
(4) Pyruvate => Phosphoenolpyruvate. Reaction R00206. No gene is listed for this step.
